Energy Metabolism in an organism or community that the file does not name
Subsystem of 504_or_mb1_mdr_rdr_dp_mb2_lib_bz_fix (JorgeAEP/JorgeEspejel_MasterThesis), a genome-scale metabolic model of an organism or community that the file does not name. It holds 4 reactions and 4 genes.
The model file names no subsystems; reactions are grouped by the subsystem or pathway that their identifiers have in BiGG, VMH, KEGG or MetaCyc, so a group may be only a fragment of its pathway.

1. Cytochrome-c oxidase (2 protons translocated) periplasm, EC 1.9.3.1
   2 Ferrocytochrome C [cytosol] + 4 H+ [cytosol] + 0.5 O2 [cytosol] → 2 Ferricytochrome c [cytosol] + H2O [cytosol] + 2 H+ [periplasm]
   Genes: BJFLDI_00383 and BJFLDI_05557

2. Cytochrome b Cytochrome c electron transfer
   Ferrocytochrome c C42H53FeN8O6S2 + Ferricytochrome c ⇌ Ferricytochrome b + Ferrocytochrome C  (cytosol)
   Genes: BJFLDI_04864

3. Cytochrome b Menaquinone oxidoreductase
   Menaquinol 8 [cytosol] + 2 Ferricytochrome b [cytosol] → Menaquinone 8 [cytosol] + 2 H+ [periplasm] + 2 Ferrocytochrome c C42H53FeN8O6S2 [cytosol]

4. Formate Dehydrogenase (menaquinone-8) (periplasm) 2 protons, EC 1.2.2.1
   Formate [periplasm] + 3 H+ [cytosol] + Menaquinone 8 [cytosol] → CO2 [periplasm] + 2 H+ [periplasm] + Menaquinol 8 [cytosol]
   Genes: BJFLDI_04801